Model Exported from COBRA Toolbox (CarolinSchulte/bacteroid-metabolism): Glutathione metabolism
Organism: an organism or community that the file does not name
3 reactions and 3 genes.

1. glutamate-cysteine ligase (rxn00646), EC 6.3.2.2
   ATP + L-Glutamate + L-Cysteine -> ADP + Phosphate + H+ + gamma-Glutamylcysteine  (cytosol_0)
   Genes: RL_RS04470
   Note: GshA detected in bacteroid proteome; Pea bacteroids contain high levels of glutathione according to Moran et al. 2000 and Matamoros et al. 2012

2. glutathione synthase (rxn00351), EC 6.3.2.3
   ATP + Glycine + gamma-Glutamylcysteine -> ADP + Phosphate + GSH + H+  (cytosol_0)
   Genes: RL_RS01765
   Note: Pea bacteroids contain high levels of glutathione according to Moran et al. 2000 and Matamoros et al. 2012; GshB detected in bacteroid proteome

3. glutathione reductase (rxn00086), EC 1.8.1.7
   NADP + 2 GSH <-> NADPH + H+ + Oxidized glutathione  (cytosol_0)
   Genes: RL_RS13915
   Note: Pea bacteroids contain high levels of glutathione according to Moran et al. 2000 and Matamoros et al. 2012; Gor detected in bacteroid proteome

Genes: RL_RS13915, RL_RS01765, RL_RS04470